AGORA2 Klebsiella pneumoniae subsp pneumoniae ST258 490: CoA synthesis
Organism: Klebsiella pneumoniae subsp pneumoniae ST258 490
13 reactions and 12 genes.
Reactions are grouped by the subsystem they have in other AGORA2 strains.

1. ATP:Pantothenate 4-Phosphotransferase, EC 2.7.1.33
   ATP + pantetheine ⇌ ADP + H+ + Pantetheine 4-phosphate  (cytoplasm)
   Genes: 1212766.3.5292_7.peg
   MetaNetX MNXR5843

2. Phosphopantetheine Adenylyltransferase (Ec 2.7.7.3)
   ATP + H+ + Pantetheine 4-phosphate → Dephospho-CoA + Diphosphate  (cytoplasm)
   Genes: 1212766.3.2362_15.peg
   MetaNetX MNXR4514

3. Dephospho Coenzyme A Kinase, EC 2.7.1.24
   ATP + Dephospho-CoA → ADP + CoA + H+  (cytoplasm)
   Genes: 1212766.3.1989_12.peg
   Rhea 18248; KEGG R00130; MetaNetX MNXR97762

4. 2 dehydropantoate formaldehyde lyase 3 methyl 2 oxobutanoate forming
   2-Dehydropantoate ⇌ 3-methyl-2-oxobutanoate + formaldehyde  (cytoplasm)
   Genes: B333_RS0118960
   MetaNetX MNXR7147

5. 3-methyl-2-oxobutanoate hydroxymethyltransferase, EC 2.1.2.11
   3-methyl-2-oxobutanoate + H2O + 5,10-Methylenetetrahydrofolate → 2-Dehydropantoate + 5,6,7,8-Tetrahydrofolate  (cytoplasm)
   Genes: 1212766.3.4505.peg
   MetaNetX MNXR3626

6. 2-dehydropantoate 2-reductase, EC 1.1.1.169
   2-Dehydropantoate + H+ + NADPH → NADP+ + (R)-Pantoate  (cytoplasm)
   Genes: 1212766.3.1895.peg or 1212766.3.2912.peg

7. pantothenate synthase, EC 6.3.2.1
   beta-alanine + ATP + (R)-Pantoate → AMP + H+ + (R)-Pantothenate + Diphosphate  (cytoplasm)
   Genes: 1212766.3.4504.peg
   MetaNetX MNXR4088

8. Pantothenate Kinase, EC 2.7.1.33
   ATP + (R)-Pantothenate → D-4-Phosphopantothenate + ADP + H+  (cytoplasm)
   Genes: 1212766.3.5292_7.peg
   Rhea 16376; KEGG R03018; MetaNetX MNXR103050

9. Phosphopantothenate-Cysteine Ligase, EC 6.3.2.-, 6.3.2.5
   D-4-Phosphopantothenate + ATP + L-cysteine → N-((R)-4-Phosphopantothenoyl)-L-cysteine + AMP + H+ + Diphosphate  (cytoplasm)
   Genes: B333_RS0111685
   Rhea 25159; KEGG R04230; MetaNetX MNXR103120

10. Phosphopantothenoylcysteine Decarboxylase, EC 4.1.1.36
   N-((R)-4-Phosphopantothenoyl)-L-cysteine + H+ → CO2 + Pantetheine 4-phosphate  (cytoplasm)
   Genes: 1212766.3.2367.peg
   Rhea 16796; KEGG R03269; MetaNetX MNXR103098

11. (R)-4-Phosphopantothenate:L-Cysteine Ligase Ec:6.3.2.5
   D-4-Phosphopantothenate + CTP + L-cysteine → N-((R)-4-Phosphopantothenoyl)-L-cysteine + CMP + H+ + Diphosphate  (cytoplasm)
   Genes: 1212766.3.2367.peg
   MetaNetX MNXR4400

12. acyl-carrier protein synthase, EC 2.7.8.7
   apoprotein + CoA → acyl carrier protein + H+ + adenosine 3,5-bismonophosphate(4-)  (cytoplasm)
   Genes: B333_RS0101365
   MetaNetX MNXR81542

13. [acyl-carrier-protein] phosphodiesterase, EC 3.1.4.14
   acyl carrier protein + H2O → apoprotein + H+ + Pantetheine 4-phosphate  (cytoplasm)
   Genes: B333_RS0109490
   MetaNetX MNXR81549

Genes: B333_RS0118960, B333_RS0101365, B333_RS0109490, 1212766.3.1989_12.peg, 1212766.3.1895.peg, 1212766.3.2912.peg, 1212766.3.4505.peg, 1212766.3.4504.peg, 1212766.3.5292_7.peg, 1212766.3.2367.peg, B333_RS0111685, 1212766.3.2362_15.peg